Cardiolipin Biosynthesis CL(16:0/20:2(11Z,14Z)/20:4(5Z,8Z,11Z,14Z)/18:4(6Z,9Z,12Z,15Z)) (SMP0207119)

Organism: Homo sapiens
Category: Metabolite Pathway / Metabolic

Summary
Cardiolipin (CL) is an important component of the inner mitochondrial membrane where it constitutes about 20% of the total lipid composition. It is essential for the optimal function of numerous enzymes that are involved in mitochondrial energy metabolism (Wikipedia). Cardiolipin biosynthesis occurs mainly in the mitochondria, but there also exists an alternative synthesis route for CDP-diacylglycerol that takes place in the endoplasmic reticulum. This second route may supplement this pathway. All membrane-localized enzymes are coloured dark green in the image. First, dihydroxyacetone phosphate (or glycerone phosphate) from glycolysis is used by the cytosolic enzyme glycerol-3-phosphate dehydrogenase [NAD(+)] to synthesize sn-glycerol 3-phosphate. Second, the mitochondrial outer membrane enzyme glycerol-3-phosphate acyltransferase esterifies an acyl-group to the sn-1 position of sn-glycerol 3-phosphate to form 1-acyl-sn-glycerol 3-phosphate (lysophosphatidic acid or LPA). Third, the enzyme 1-acyl-sn-glycerol-3-phosphate acyltransferase converts LPA into phosphatidic acid (PA or 1,2-diacyl-sn-glycerol 3-phosphate) by esterifying an acyl-group to the sn-2 position of the glycerol backbone. PA is then transferred to the inner mitochondrial membrane to continue cardiolipin synthesis. Fourth, magnesium-dependent phosphatidate cytidylyltransferase catalyzes the conversion of PA into CDP-diacylglycerol. Fifth, CDP-diacylglycerol--glycerol-3-phosphate 3-phosphatidyltransferase synthesizes phosphatidylglycerophosphate (PGP). Sixth, phosphatidylglycerophosphatase and protein-tyrosine phosphatase dephosphorylates PGP to form phosphatidylglycerol (PG). Last, cardiolipin synthase catalyzes the synthesis of cardiolipin by transferring a phosphatidyl group from a second CDP-diacylglycerol to PG. It requires a divalent metal cation cofactor.

Proteins
Glycerol-3-phosphate dehydrogenase [NAD(+)], cytoplasmic (GPD1, P21695); 1-Acyl-sn-glycerol-3-phosphate acyltransferase epsilon (AGPAT5, Q9NUQ2); Phosphatidate cytidylyltransferase 2 (CDS2, O95674); CDP-diacylglycerol--glycerol-3-phosphate 3-phosphatidyltransferase, mitochondrial (PGS1, Q32NB8); Phosphatidylglycerophosphatase and protein-tyrosine phosphatase 1 (PTPMT1, Q8WUK0); Cardiolipin synthase (CRLS1, Q9UJA2); Glycerol-3-phosphate acyltransferase

Genes in the diagram
GPAM

Metabolites
Coenzyme A; Cytidine monophosphate; Cytidine triphosphate; Dihydroxyacetone phosphate; Eicosadienoyl-CoA; Glycerol 3-phosphate; Hydrogen Ion; LysoPA(16:0/0:0); NAD; NADH; PA(16:0/20:2(11Z,14Z)); PG(16:0/16:0); Phosphate; Pyrophosphate; Water

Reactions among these elements
1. Dihydroxyacetone phosphate + NADH => Glycerol 3-phosphate + NAD; catalysed by Glycerol-3-phosphate dehydrogenase [NAD(+)], cytoplasmic (GPD1)
2. LysoPA(16:0/0:0) + Eicosadienoyl-CoA => Coenzyme A + PA(16:0/20:2(11Z,14Z)); catalysed by 1-Acyl-sn-glycerol-3-phosphate acyltransferase epsilon

References
PMID 16678169, PMID 21173190, PMID 22409430, PMID 16460752, PMID 24549054, PMID 7772607, PMID 14702039, PMID 17974005